One subsystem of blankName (saracardoso/Metabolic_Models), a genome-scale metabolic model of Homo sapiens: 73 reactions and 92 genes.

- 3alpha,7alpha,12alpha-trihydroxy-5beta-cholest-24-enoyl-CoA + H2O -> (24R,25R)3alpha,7alpha,12alpha,24-tetrahydroxy-5beta-cholestanoyl-CoA in the mitochondria. MAR01644 (EC 4.2.1.107), encoded by ACAA1 and EHHADH and HSD17B4. PMID 10709654.
- (24R,25R)3alpha,7alpha,12alpha,24-tetrahydroxy-5beta-cholestanoyl-CoA + NAD+ <-> 3alpha,7alpha,12alpha-trihydroxy-5beta-24-oxocholestanoyl-CoA + H+ + NADH in the mitochondria. MAR01651 (EC 1.1.1.35, 1.1.1.211), encoded by HSD17B10 and HADHA and HADH. PMID 10709654.
- cholesterol-sulfate + H2O -> cholesterol + H+ + sulfate in the cytosol. MAR01920 (EC 3.1.6.2), encoded by STS. PMID 1606923, 10049998. Closed in the default model.
- cholesterol + STAR -> cholesterol-STAR in the cytosol. MAR01924, encoded by STARD7 or STARD8 or STARD13 or STAR or STARD9 or STARD4 or STARD5 or STARD6 or STARD10. PMID 15897605. Closed in the default model.
- cholesterol-STAR -> cholesterol + STAR in the mitochondria. MAR01926, no gene assigned. PMID 16973755. Closed in the default model.
- cholesterol + H+ + NADPH + O2 -> 22beta-hydroxycholesterol + H2O + NADP+ in the mitochondria. MAR01927 (EC 1.14.13.-), encoded by COQ6 or CYP2E1 or CYP4V2. PMID 9578606, 3024157. Closed in the default model.
- 22beta-hydroxycholesterol + H+ + NADPH + O2 -> 20alpha,22beta dihydroxycholesterol + H2O + NADP+ in the mitochondria. MAR01928 (EC 1.14.15.16), encoded by CYP11A1. PMID 3024157, 9578606. Closed in the default model.
- 20alpha,22beta dihydroxycholesterol + H+ + NADPH + O2 -> 2 H2O + isocaproic-aldehyde + NADP+ + pregnenolone in the mitochondria. MAR01929 (EC 1.14.15.16), encoded by CYP11A1. PMID 9578606, 3024157. Closed in the default model.
- cholesterol + H+ + NADPH + 2 O2 -> 2 H2O + isocaproic-aldehyde + NADP+ + pregnenolone in the mitochondria. MAR07935 (EC 1.14.15.6), encoded by CYP11A1.
- H+ + NADPH + O2 + pregnenolone -> 21-hydroxypregnenolone + H2O + NADP+ in the cytosol. Formation of 21-hydroxypregnenolone (EC 1.14.99.10), encoded by CYP21A2. Closed in the default model.
- 21-hydroxypregnenolone + NAD+ -> 11-deoxycorticosterone + H+ + NADH in the cytosol. Formation of 11-deoxycorticosterone (EC 1.1.1.145, 5.3.3.1), encoded by HSD3B1 or HSD3B2.
- 17alpha-hydroxypregnenolone + H+ + NADPH + O2 -> 17alpha,21-dihydroxypregnenolone + H2O + NADP+ in the cytosol. MAR01948 (EC 1.14.99.10), encoded by CYP21A2. Closed in the default model.
- 17alpha,21-dihydroxypregnenolone + NAD+ -> 11-deoxycortisol + H+ + NADH in the cytosol. MAR01949 (EC 1.1.1.145, 5.3.3.1), encoded by HSD3B1 or HSD3B2. Closed in the default model.
- cortisol + H2O + NADP+ -> 21-deoxycortisol + H+ + NADPH + O2 in the cytosol. MAR01990 (EC 1.14.99.10), encoded by CYP21A2.
- 21-deoxycortisol + H2O + NADP+ -> 11beta-hydroxyprogesterone + H+ + NADPH + O2 in the cytosol. MAR01991 (EC 1.14.99.9), encoded by CYP17A1.
- 11beta-hydroxyprogesterone + H+ + NADPH + O2 -> corticosterone + H2O + NADP+ in the cytosol. MAR01992 (EC 1.14.99.10), encoded by CYP21A2.
- 3alpha-hydroxy-5alpha-pregnan-20-one + NADP+ <-> 5alpha-pregnane-3,20-dione + H+ + NADPH in the cytosol. MAR02003 (EC 1.1.1.213), encoded by AKR1C2 or AKR1C1 or AKR1C3 or AKR1C4.
- 5alpha-pregnane-3,20-dione + NADP+ <-> H+ + NADPH + progesterone in the cytosol. MAR02002 (EC 1.3.1.30), encoded by SRD5A3 or SRD5A1 or SRD5A2.
- H+ + NADPH + O2 + progesterone -> 11beta-hydroxyprogesterone + H2O + NADP+ in the cytosol. MAR01993 (EC 1.14.15.4), encoded by CYP11B1 or CYP11B2. Closed in the default model.
- H+ + NADPH + O2 + progesterone -> 11-deoxycorticosterone + H2O + NADP+ in the cytosol. MAR02007 (EC 1.14.99.10), encoded by CYP21A2. PMID 3487786, 3038528. Closed in the default model.
- H+ + NADPH + progesterone -> 20alpha-hydroxy-4-pregnen-3-one + NADP+ in the cytosol. MAR07976, encoded by AKR1C1.
- 20alpha-hydroxy-4-pregnen-3-one + NAD+ -> H+ + NADH + progesterone in the cytosol. MAR10066, encoded by AKR1C1. PMID 11013348, 6935192, 10557352, 8172618. Closed in the default model.
- 5alpha-pregnane-3,20-dione + H+ + NADH <-> allopregnanolone + NAD+ in the cytosol. MAR02004 (EC 1.1.1.50), encoded by AKR1C4. PMID 12416991.
- allopregnanolone + H+ + NADH + O2 -> 21-hydroxyallopregnanolone + H2O + NAD+ in the cytosol. MAR02005 (EC 1.14.99.10), encoded by CYP21A2. PMID 12376740.
- 11-deoxycorticosterone + H+ + NADPH + O2 -> corticosterone + H2O + NADP+ in the mitochondria. MAR02009 (EC 1.14.15.4), encoded by CYP11B1 or CYP11B2. PMID 2592361, 1741400. Closed in the default model.
- corticosterone + H+ + NADPH + O2 -> 18-hydroxycorticosterone + H2O + NADP+ in the mitochondria. MAR02010 (EC 1.14.15.5), encoded by CYP11B2. PMID 2592361, 2256920. Closed in the default model.
- 18-hydroxycorticosterone + H+ + NADPH + O2 -> aldosterone + 2 H2O + NADP+ in the mitochondria. MAR02011 (EC 1.14.15.5), encoded by CYP11B2. PMID 2592361, 2256920. Closed in the default model.
- bilirubin + 2 UDP-glucuronate -> bilirubin-bisglucuronoside + 2 UDP in the endoplasmic reticulum. MAR04766 (EC 2.4.1.17), encoded by UGT2B10 or UGT2A3 or UGT2B28 or UGT3A1 or UGT2B4 or UGT1A6 or UGT3A2 or UGT2B7 or UGT2A1 or UGT2B15 or UGT2B17 or UGT2B11 or UGT1A5 or UGT1A9 or UGT1A1 or UGT1A8 or UGT1A10 or UGT1A3 or UGT1A7 or UGT1A4. PMID 10575553, 12920162, 16399341. Closed in the default model.
- 2 3,5-diiodo-L-tyrosine + H2O2 -> dehydroalanine + 2 H2O + thyroxine in the cytosol. MAR06795 (EC 1.11.1.8), encoded by TPO. Closed in the default model.
- 3,5-diiodo-L-tyrosine + 3-iodo-L-tyrosine + H2O2 -> dehydroalanine + 2 H2O + triiodothyronine in the cytosol. MAR06796 (EC 1.11.1.8), encoded by TPO. Closed in the default model.
- NAD+ + pregnenolone -> H+ + NADH + progesterone in the cytosol. MAR07930 (EC 5.3.3.1), encoded by HSD3B1 or HSD3B2.
- 11-deoxycorticosterone + H+ + NADPH + 2 O2 -> aldosterone + 2 H2O + NADP+ in the mitochondria. MAR07934 (EC 1.14.15.5), encoded by CYP11B2.
- 17alpha-hydroxypregnenolone + H+ + NADPH + 0.5 O2 -> acetaldehyde + dehydroepiandrosterone + H2O + NADP+ in the endoplasmic reticulum. MAR07936 (EC 1.14.99.9), encoded by CYP17A1.
- dehydroepiandrosterone + NAD+ -> 4-androstene-3,17-dione + H+ + NADH in the endoplasmic reticulum. MAR07954 (EC 5.3.3.1), encoded by HSD3B1 or HSD3B2. Closed in the default model.
- 4-androstene-3,17-dione + NADPH + 2 O2 -> estrone + formate + 2 H2O + NADP+ in the endoplasmic reticulum. MAR07940, encoded by CYP3A43 or CYP2D6 or CYP3A5 or CYP2C18 or CYP2E1 or CYP2J2 or CYP19A1 or CYP1B1 or CYP2C9 or CYP2C8 or CYP1A1 or CYP1A2 or CYP4B1 or CYP2U1 or CYP3A4 or CYP3A7 or CYP2S1 or CYP4F11 or CYP4Z1 or CYP4F12 or CYP4X1 or CYP4F8 or CYP2B6 or CYP2F1 or CYP2A13 or CYP2A7 or CYP2A6 or CYP3A7-CYP3A51P. Closed in the default model.
- estrone + UDP-glucuronate -> estrone-glucuronide + UDP in the endoplasmic reticulum. MAR07962 (EC 2.4.1.17), encoded by UGT1A1 or UGT1A8 or UGT1A10. Closed in the default model.
- estrone + H+ + NADH -> estradiol-17beta + NAD+ in the endoplasmic reticulum. MAR07968 (EC 1.1.1.62, 1.1.1.64), encoded by HSD17B6 or HSD17B2 or HSD17B1 or HSD17B7 or HSD17B12 or HSD17B11 or HSD17B8. Closed in the default model.
- estradiol-17beta + UDP-glucuronate -> estradiol-17beta 3-glucuronide + UDP in the endoplasmic reticulum. MAR07648 (EC 2.4.1.17), encoded by UGT2B10 or UGT2A3 or UGT2B28 or UGT3A1 or UGT2B4 or UGT1A6 or UGT3A2 or UGT2B7 or UGT2A1 or UGT2B15 or UGT2B17 or UGT2B11 or UGT1A5 or UGT1A9 or UGT1A1 or UGT1A8 or UGT1A10 or UGT1A3 or UGT1A7 or UGT1A4.
- estradiol-17beta + H+ + NADPH + O2 -> estriol + H2O + NADP+ in the endoplasmic reticulum. ESTRr, no gene assigned.
- estriol + UDP-glucuronate -> 16-glucuronide-estriol + UDP in the endoplasmic reticulum. MAR07984 (EC 2.4.1.17), encoded by UGT2B28 or UGT2B4 or UGT1A1 or UGT1A8 or UGT1A10.
- estrone [endoplasmic reticulum] + H+ [cytosol] + NADPH [endoplasmic reticulum] -> estradiol-17beta [endoplasmic reticulum] + NADP+ [endoplasmic reticulum]. MAR02041 (EC 1.1.1.62, 1.1.1.64), encoded by HSD17B6 or HSD17B2 or HSD17B1 or HSD17B7 or HSD17B12 or HSD17B11 or HSD17B8. PMID 19027824. Closed in the default model.
- estrone + H+ + NADPH -> estradiol-17beta + NADP+ in the endoplasmic reticulum. Testicular 17-Beta-Hydroxysteroid Dehydrogenase (EC 1.1.1.62), encoded by HSD17B7. PMID 12732193.
- 4-androstene-3,17-dione + H+ + NADH -> NAD+ + testosterone in the endoplasmic reticulum. MAR07955 (EC 1.1.1.239), encoded by HSD17B6 or HSD17B2 or HSD17B8.
- NADPH + 2 O2 + testosterone -> estradiol-17beta + formate + 2 H2O + NADP+ in the endoplasmic reticulum. MAR07941, encoded by CYP3A43 or CYP2D6 or CYP3A5 or CYP2C18 or CYP2E1 or CYP2J2 or CYP19A1 or CYP1B1 or CYP2C9 or CYP2C8 or CYP1A1 or CYP1A2 or CYP4B1 or CYP2U1 or CYP3A4 or CYP3A7 or CYP2S1 or CYP4F11 or CYP4Z1 or CYP4F12 or CYP4X1 or CYP4F8 or CYP2B6 or CYP2F1 or CYP2A13 or CYP2A7 or CYP2A6 or CYP3A7-CYP3A51P. Closed in the default model.
- H+ + NADPH + O2 + testosterone -> 19-hydroxytestosterone + H2O + NADP+ in the endoplasmic reticulum. MAR07957 (EC 1.14.14.1), encoded by CYP3A43 or CYP2D6 or CYP3A5 or CYP2C18 or CYP2E1 or CYP2J2 or CYP19A1 or CYP1B1 or CYP2C9 or CYP2C8 or CYP1A1 or CYP1A2 or CYP4B1 or CYP2U1 or CYP3A4 or CYP3A7 or CYP2C19 or CYP2S1 or CYP4F11 or CYP4Z1 or CYP4F12 or CYP4X1 or CYP4F8 or CYP2B6 or CYP2F1 or CYP2A13 or CYP2A7 or CYP2A6 or CYP3A7-CYP3A51P.
- H+ + NADPH + O2 + testosterone -> 6beta-hydroxytestosterone + H2O + NADP+ in the endoplasmic reticulum. MAR07958 (EC 1.14.14.1), encoded by CYP3A7 or CYP3A7-CYP3A51P. Closed in the default model.
- testosterone + UDP-glucuronate -> testosterone glucuronide + UDP in the endoplasmic reticulum. MAR07959 (EC 2.4.1.17), encoded by UGT2B28 or UGT2B7 or UGT2B17 or UGT1A1 or UGT1A8 or UGT1A10.
- 17alpha-hydroxypregnenolone + NAD+ -> 17alpha-hydroxyprogesterone + H+ + NADH in the endoplasmic reticulum. MAR07939 (EC 5.3.3.1), encoded by HSD3B1 or HSD3B2. Closed in the default model.
- 17alpha-hydroxyprogesterone + H+ + NADPH + O2 -> 11-deoxycortisol + H2O + NADP+ in the endoplasmic reticulum. MAR07928 (EC 1.14.99.10), encoded by CYP21A2.
- 17alpha-hydroxyprogesterone + H+ + NADPH + 0.5 O2 -> 4-androstene-3,17-dione + acetaldehyde + H2O + NADP+ in the endoplasmic reticulum. MAR07938 (EC 1.14.99.9), encoded by CYP17A1. Closed in the default model.
- cortisone + H+ + NADPH -> cortisol + NADP+ in the endoplasmic reticulum. MAR07942 (EC 1.1.1.146), encoded by HSD11B1. Closed in the default model.
- cortisol + H+ + NADPH -> 11beta-hydroxyandrost-4-ene-3,17-dione + acetaldehyde + H2O + NADP+ in the endoplasmic reticulum. RE2768R (EC 2.3.1.65), encoded by CYP17A1. PMID 10049998.
- cortisone + H+ + NADH -> cortisol + NAD+ in the endoplasmic reticulum. MAR07943 (EC 1.1.1.-), encoded by HSD11B2. Closed in the default model.
- estrone 3-sulfate + H2O -> estrone + H+ + sulfate in the endoplasmic reticulum. MAR07945 (EC 3.1.6.2), encoded by STS. Closed in the default model.
- H2O + pregnenolone sulfate -> H+ + pregnenolone + sulfate in the endoplasmic reticulum. MAR07948 (EC 3.1.6.2), encoded by STS. Closed in the default model.
- NAD+ + pregnenolone -> H+ + NADH + progesterone in the endoplasmic reticulum. MAR07931 (EC 5.3.3.1), encoded by HSD3B1 or HSD3B2. Closed in the default model.
- H+ + NADPH + O2 + progesterone -> 11-deoxycorticosterone + H2O + NADP+ in the endoplasmic reticulum. MAR07932 (EC 1.14.99.10), encoded by CYP21A2. Closed in the default model.
- H+ + NADPH + O2 + progesterone -> 17alpha-hydroxyprogesterone + H2O + NADP+ in the endoplasmic reticulum. MAR07937 (EC 1.14.99.9), encoded by CYP17A1. Closed in the default model.
- cholesterol-sulfate + H2O -> cholesterol + H+ + sulfate in the endoplasmic reticulum. MAR07950 (EC 3.1.6.2), encoded by STS. Closed in the default model.
- dehydroepiandrosterone sulfate + H2O -> dehydroepiandrosterone + H+ + sulfate in the endoplasmic reticulum. MAR07952 (EC 3.1.6.2), encoded by STS. Closed in the default model.
- androsterone + UDP-glucuronate -> androsterone-glucuronide + UDP in the endoplasmic reticulum. MAR07965 (EC 2.4.1.17), encoded by UGT2B28 or UGT2B7 or UGT2B17 or UGT1A1 or UGT1A8 or UGT1A10.
- androsterone + H+ + NADPH + 1.5 O2 -> 16alpha-hydroxydehydroepiandrosterone + 2 H2O + NADP+ in the endoplasmic reticulum. MAR07970 (EC 1.1.1.270), encoded by HSD17B7.
- 16alpha-hydroxydehydroepiandrosterone + H+ + NADH -> 5alpha-androstane-3,17-dione + H2O + NAD+ in the endoplasmic reticulum. MAR07971 (EC 5.3.3.1), encoded by HSD3B1 or HSD3B2.
- 16alpha-hydroxydehydroepiandrosterone + H+ + NADPH -> 5alpha-androstane-3,17-dione + H2O + NADP+ in the endoplasmic reticulum. MAR07972 (EC 5.3.3.1), encoded by HSD3B1 or HSD3B2. Closed in the default model.
- 17alpha-hydroxypregnenolone + NAD+ -> 17alpha-hydroxyprogesterone + H+ + NADH in the cytosol. MAR07973 (EC 5.3.3.1), encoded by HSD3B1 or HSD3B2.
- 17alpha-hydroxyprogesterone + H+ + NADPH + O2 -> 21-deoxycortisol + H2O + NADP+ in the cytosol. MAR01989 (EC 1.14.15.4), encoded by CYP11B1 or CYP11B2. Closed in the default model.
- 5-alpha-dihydrotestosterone + PAPS -> 5alpha-dihydrotestosterone-sulfate + H+ + PAP in the cytosol. MAR07974 (EC 2.8.2.14), encoded by SULT2A1. Closed in the default model.
- PAPS + testosterone -> H+ + PAP + testosterone sulfate in the cytosol. MAR07978 (EC 2.8.2.14), encoded by SULT2A1. Closed in the default model.
- etiocholanolone + UDP-glucuronate -> etiocholan-3alpha-ol-17-one 3-glucuronide + UDP in the endoplasmic reticulum. MAR07980 (EC 2.4.1.17), encoded by UGT1A1 or UGT1A8 or UGT1A10.
- 5-alpha-dihydrotestosterone + UDP-glucuronate -> 5alpha-dihydrotestosterone-glucuronide + UDP in the endoplasmic reticulum. MAR07987 (EC 2.4.1.17), encoded by UGT2B28 or UGT2B4 or UGT1A1 or UGT1A8 or UGT1A10.
- bilirubin + UDP-glucuronate <-> bilirubin-monoglucuronoside + UDP in the endoplasmic reticulum. UDP-Glucuronosyltransferase 1-10 Precursor, Microsomal (EC 2.4.1.17), encoded by UGT1A8. PMID 7945246.
- 4-androstene-3,17-dione + H+ + NADPH + O2 -> H2O + NADP+ + 19-Hydroxyandrost-4-Ene-3,17-Dione in the cytosol. Hydroxylation of Androst-4-Ene-3, 17-Dione (EC 1.14.14.1), encoded by CYP2D6. PMID 21962087. Closed in the default model.
- 16alpha-hydroxyestrone + H+ + NADH -> estriol + NAD+ in the endoplasmic reticulum. ESTR2r (EC 6.2.1.2), no gene assigned. Closed in the default model.

Genes: ACAA1, EHHADH, HSD17B4, HSD17B10, HADHA, HADH, STS, STARD7, STARD8, STARD13, STAR, STARD9, STARD4, STARD5, STARD6, STARD10, COQ6, CYP2E1, CYP4V2, CYP11A1, CYP21A2, HSD3B1, HSD3B2, CYP11B1, CYP11B2, CYP17A1, SRD5A3, SRD5A1, SRD5A2, AKR1C2, AKR1C1, AKR1C3, AKR1C4, UGT2B10, UGT2A3, UGT2B28, UGT3A1, UGT2B4, UGT1A6, UGT3A2, UGT2B7, UGT2A1, UGT2B15, UGT2B17, UGT2B11, UGT1A5, UGT1A9, UGT1A1, UGT1A8, UGT1A10, UGT1A3, UGT1A7, UGT1A4, TPO, CYP3A43, CYP2D6, CYP3A5, CYP2C18, CYP2J2, CYP19A1, CYP1B1, CYP2C9, CYP2C8, CYP1A1, CYP1A2, CYP4B1, CYP2U1, CYP3A4, CYP3A7, CYP2S1, CYP4F11, CYP4Z1, CYP4F12, CYP4X1, CYP4F8, CYP2B6, CYP2F1, CYP2A13, CYP2A7, CYP2A6, CYP3A7-CYP3A51P, HSD11B1, HSD11B2, HSD17B6, HSD17B2, HSD17B8, CYP2C19, HSD17B1, HSD17B7, HSD17B12, HSD17B11, SULT2A1

Subsystem: Steroid metabolism